RPMI_8226 (SysBioChalmers/EnzymeConstrained_humanModels): Galactose metabolism
Organism: Homo sapiens
19 reactions and 24 genes.

1. HMR_4130, EC 2.7.1.6
   ATP + galactose → ADP + alpha-D-galactose-1-phosphate + H+  (cytosol)
   Genes: GALK1 or GALK2

2. HMR_4131, EC 2.7.7.12
   glucose-1-phosphate + UDP-galactose ⇌ alpha-D-galactose-1-phosphate + UDP-glucose  (cytosol)
   Genes: GALT

3. HMR_8767, EC 2.7.7.12
   alpha-D-galactose-1-phosphate + H+ + UTP → PPi + UDP-galactose  (cytosol)
   Genes: GALT

4. HMR_4128, EC 5.1.3.2
   UDP-galactose ⇌ UDP-glucose  (cytosol)
   Genes: GALE
   Evidence: PMID 191453, 845161

5. HMR_4132, EC 2.7.7.12
   galactose-1-phosphate + UDP-glucose → glucose-1-phosphate + UDP-galactose  (cytosol)
   Genes: GALT
   Evidence: PMID 10993714

6. HMR_3944, EC 2.7.7.9
   glucose-1-phosphate + H+ + UTP → PPi + UDP-glucose  (cytosol)
   Genes: UGP2
   Evidence: PMID 223665, 4433565, 4436332, 6318818, 6320876, 8612650

7. HMR_4303, EC 3.2.1.10, 3.2.1.20, 3.2.1.48
   H2O + sucrose → fructose + glucose  (extracellular)
   Genes: GAA or GANC
   Evidence: PMID 12055199

8. HMR_4832, EC 3.2.1.23
   3-keto-beta-D-galactose + glucose ⇌ 3-ketolactose + H2O  (extracellular)
   Genes: LCT and GLB1L and GLB1 and TMPPE
   Evidence: PMID 3109378

9. HMR_4414, EC 2.7.1.6
   ATP + galactose → ADP + galactose-1-phosphate + H+  (cytosol)
   Genes: GALK1 or GALK2 or FAM227B
   Evidence: PMID 8908517

10. HMR_4415, EC 3.2.1.23, 3.2.1.108
   H2O + lactose → galactose + glucose  (extracellular)
   Genes: LCT and GLB1L and GLB1 and TMPPE
   Evidence: PMID 6786877

11. HMR_4416, EC 3.2.1.22, 3.2.1.23
   galactosylglycerol + H2O → galactose + glycerol  (extracellular)
   Genes: GLA or GLB1 or RPL36A
   Evidence: PMID 3569296

12. HMR_7674, EC 2.4.1.22
   glucose + UDP-galactose → H+ + lactose + UDP  (Golgi apparatus)
   Genes: B4GALT1 or B4GALT2

13. Ketohexokinase, EC 2.7.1.3
   ATP + D-tagatose → ADP + D-tagatose-6-phosphate + H+  (cytosol)
   Genes: KHK

14. HMR_4774, EC 2.7.1.11
   CDP + H+ + tagatose-1,6-bisphosphate ⇌ CTP + D-tagatose-6-phosphate  (cytosol)
   Genes: PFKP or PFKL or PFKM
   Evidence: PMID 131802, 1810251, 193556, 2987258, 6091737

15. HMR_4775, EC 2.7.1.11
   D-tagatose-6-phosphate + ITP ⇌ H+ + IDP + tagatose-1,6-bisphosphate  (cytosol)
   Genes: PFKP or PFKL or PFKM
   Evidence: PMID 131802, 1810251

16. Fructose-Bisphosphate Aldolase, EC 4.1.2.13
   D-tagatose-6-phosphate ⇌ DHAP + glyceraldehyde  (cytosol)
   Genes: ALDOC or ALDOA or LOC112694756

17. HMR_8764, EC 3.2.1.108
   H2O + lactose → galactose + glucose  (lysosome)
   Genes: LCT

18. HMR_8766, EC 1.1.1.21
   galactose + H+ + NADPH ⇌ galactitol + NADP+  (cytosol)
   Genes: AKR1B1

19. Ketohexokinase (D-Tagatose), EC 2.7.1.3
   ATP + D-tagatose → ADP + H+ + D-Tagatose 1-Phosphate  (cytosol)
   Genes: KHK
   Evidence: PMID 2996495, 6284103, 6298387